Gluconobacter oxydans 621H SEED model (ModelSEED/ProjectNotebooks): Inositol catabolism
Organism: Gluconobacter oxydans 621H
3 reactions and 3 genes.

reaction | equation | compartment | EC | gene rule | PMID
rxn00882: myo-Inositol 4-phosphate phosphahydrolase | H2O + Inositol 4-phosphate → Phosphate + H+ + L-Inositol | cytosol | 3.1.3.25 | peg.1982 or peg.221 | -
rxn00883: 1D-myo-Inositol 3-phosphate phosphahydrolase | H2O + Inositol 3-phosphate → Phosphate + H+ + L-Inositol | cytosol | 3.1.3.25 | peg.1982 or peg.221 | -
rxn02007: 2,4,6/3,5-Pentahydroxycyclohexanone hydro-lyase | 2-Inosose → H2O + DKDI | cytosol | 4.2.1.44 | peg.1145 | -

Genes: peg.1982, peg.221, peg.1145